158879.11 (emmamglass/PATHGENN): Sulfur metabolism
Organism: Staphylococcus aureus subsp. aureus N315
5 reactions and 9 genes.
The model file names no subsystems; reactions are grouped by the subsystem or pathway that their identifiers have in BiGG, VMH, KEGG or MetaCyc, so a group may be only a fragment of its pathway.
Identifiers like ava:Ava_2443 are KEGG genes, often of other species, which seem to stand in for this genome's matching genes.

1. alkanesulfonate, reduced-FMN:oxygen oxidoreductase (rxn07204_c), EC 1.14.14.5
   Alkanesulfonate + O2 + FMNH2 ⇌ FMN + Sulfite + RCHO + H2O  (cytosol)
   Genes: ava:Ava_2443 or pam:PANA_1376 or sau:SA0328

2. 3'-Phospho-5'-Adenylyl Sulfate 3'-Phosphohydrolase (rxn33222_c), EC 3.1.3.7
   H2O + 3-phosphoadenylylsulfate → Phosphate + APS  (cytosol)
   Genes: aae:aq_1630 or sau:SA1526

3. thiosulfate:6-decylubiquinone oxidoreductase (rxn04961_c), EC 1.8.5.2
   Decylubiquinone + 2 H2S2O3 ⇌ Decylubiquinol + Tetrathionate  (cytosol)
   Genes: clg:Calag_1231 or sah:SaurJH1_0747

4. L-Homocysteine Hydrogen-Sulfide-Lyase (Deaminating; 2-Oxobutanoate-Forming) (rxn00949_c), EC 4.4.1.2
   H2O + Homocysteine → NH3 + H+ + 2-Oxobutyrate + H2S  (cytosol)
   Genes: sau:SA0419

5. hydrogen-sulfide:flavocytochrome c oxidoreductase (rxn16341_c), EC 1.8.2.3
   2 Cytochrome c3+ + H2S ⇌ S + H+ + 2 Cytochrome c2+  (cytosol)
   Genes: hag:BB497_07105